Organism: Homo sapiens
Category: Metabolite Pathway / Metabolic

Description
A triglyceride (TG, triacylglycerol, TAG, or triacylglyceride) is an ester derived from glycerol and three fatty acids. Triglycerides are the main constituents of body fat in humans and other animals, as well as vegetable fat. They are also present in the blood to enable the bidirectional transference of adipose fat and blood glucose from the liver, and are a major component of human skin oils. (Wikipedia) De novo biosynthesis of triglycerides is also known as the phosphatidic acid pathway, and it is mainly associated with the liver and adipose tissue. All membrane-localized enzymes are coloured dark green in the image. First, dihydroxyacetone phosphate (or glycerone phosphate) from glycolysis is used by the cytosolic enzyme glycerol-3-phosphate dehydrogenase [NAD(+)] to synthesize sn-glycerol 3-phosphate. Second, the mitochondrial outer membrane enzyme glycerol-3-phosphate acyltransferase esterifies an acyl-group to the sn-1 position of sn-glycerol 3-phosphate to form 1-acyl-sn-glycerol 3-phosphate (lysophosphatidic acid or LPA). The next three steps are localized to the endoplasmic reticulum membrane. The enzyme 1-acyl-sn-glycerol-3-phosphate acyltransferase converts LPA into phosphatidic acid (1,2-diacyl-sn-glycerol 3-phosphate) by esterifying an acyl-group to the sn-2 position of the glycerol backbone. Next, magnesium-dependent phosphatidate phosphatase catalyzes the conversion of phosphatidic acid into diacylglycerol. Last, the enzyme diacylglycerol O-acyltransferase synthesizes triacylglycerol from diacylglycerol and a fatty acyl-CoA.

Proteins
Glycerol-3-phosphate acyltransferase 1, mitochondrial (GPAM, Q9HCL2); Glycerol-3-phosphate dehydrogenase [NAD(+)], cytoplasmic (GPD1, P21695); 1-acyl-sn-glycerol-3-phosphate acyltransferase alpha (AGPAT1, Q99943); Diacylglycerol O-acyltransferase 1 (DGAT1, O75907); Phosphatidate phosphatase LPIN1 (LPIN1, Q14693)

Metabolites
Coenzyme A; DG(24:0/22:5(4Z,7Z,10Z,13Z,16Z)/0:0); Dihydroxyacetone phosphate; Docosadienoyl-CoA; Glycerol 3-phosphate; Hydrogen Ion; LPA(24:0/0:0); NAD; NADH; Osbondoyl-CoA; PA(24:0/22:5(4Z,7Z,10Z,13Z,16Z)); Phosphate; TG(24:0/22:5(4Z,7Z,10Z,13Z,16Z)/22:2(13Z,16Z)); Tetracosanoyl-CoA; Water

Reactions and transport
1. NADH + Dihydroxyacetone phosphate + Hydrogen Ion => NAD + Glycerol 3-phosphate; catalysed by Glycerol-3-phosphate dehydrogenase [NAD(+)], cytoplasmic (GPD1)
2. Tetracosanoyl-CoA + Glycerol 3-phosphate => Coenzyme A + LPA(24:0/0:0); catalysed by Glycerol-3-phosphate acyltransferase 1, mitochondrial (GPAM)
3. Osbondoyl-CoA + LPA(24:0/0:0) => Coenzyme A + PA(24:0/22:5(4Z,7Z,10Z,13Z,16Z)); catalysed by 1-acyl-sn-glycerol-3-phosphate acyltransferase alpha (AGPAT1)
4. Water + PA(24:0/22:5(4Z,7Z,10Z,13Z,16Z)) => Phosphate + DG(24:0/22:5(4Z,7Z,10Z,13Z,16Z)/0:0); catalysed by Phosphatidate phosphatase LPIN1 (LPIN1)
5. Docosadienoyl-CoA + DG(24:0/22:5(4Z,7Z,10Z,13Z,16Z)/0:0) => Coenzyme A + TG(24:0/22:5(4Z,7Z,10Z,13Z,16Z)/22:2(13Z,16Z)); catalysed by Diacylglycerol O-acyltransferase 1 (DGAT1)

Linked pathways
Glycolysis via Dihydroxyacetone phosphate

References
PMID 18238778, PMID 21873652, PMID 16214399, PMID 8944226, PMID 24549054, PMID 7772607, PMID 14702039, PMID 17974005

Pathway: De Novo Triacylglycerol Biosynthesis TG(24:0/22:5(4Z,7Z,10Z,13Z,16Z)/22:2(13Z,16Z)) (SMP0020504, PW021379)